# Cardiolipin Biosynthesis CL(16:0/16:0/18:0/18:1(9Z)) (SMP0092449, PW093470)

Organism: Rattus norvegicus
Category: Metabolic

## Summary
Cardiolipin (CL) is an important component of the inner mitochondrial membrane where it constitutes about 20% of the total lipid composition. It is essential for the optimal function of numerous enzymes that are involved in mitochondrial energy metabolism (Wikipedia). Cardiolipin biosynthesis occurs mainly in the mitochondria, but there also exists an alternative synthesis route for CDP-diacylglycerol that takes place in the endoplasmic reticulum. This second route may supplement this pathway. All membrane-localized enzymes are coloured dark green in the image. First, dihydroxyacetone phosphate (or glycerone phosphate) from glycolysis is used by the cytosolic enzyme glycerol-3-phosphate dehydrogenase [NAD(+)] to synthesize sn-glycerol 3-phosphate. Second, the mitochondrial outer membrane enzyme glycerol-3-phosphate acyltransferase esterifies an acyl-group to the sn-1 position of sn-glycerol 3-phosphate to form 1-acyl-sn-glycerol 3-phosphate (lysophosphatidic acid or LPA). Third, the enzyme 1-acyl-sn-glycerol-3-phosphate acyltransferase converts LPA into phosphatidic acid (PA or 1,2-diacyl-sn-glycerol 3-phosphate) by esterifying an acyl-group to the sn-2 position of the glycerol backbone. PA is then transferred to the inner mitochondrial membrane to continue cardiolipin synthesis. Fourth, magnesium-dependent phosphatidate cytidylyltransferase catalyzes the conversion of PA into CDP-diacylglycerol. Fifth, CDP-diacylglycerol--glycerol-3-phosphate 3-phosphatidyltransferase synthesizes phosphatidylglycerophosphate (PGP). Sixth, phosphatidylglycerophosphatase and protein-tyrosine phosphatase dephosphorylates PGP to form phosphatidylglycerol (PG). Last, cardiolipin synthase catalyzes the synthesis of cardiolipin by transferring a phosphatidyl group from a second CDP-diacylglycerol to PG. It requires a divalent metal cation cofactor.

## Reactions and transport
1. NADH + Dihydroxyacetone phosphate + Hydrogen Ion => NAD + Glycerol 3-phosphate; catalysed by Glycerol-3-phosphate dehydrogenase [NAD(+)], cytoplasmic (Gpd1l)
2. Palmityl-CoA + Glycerol 3-phosphate => Coenzyme A + LPA(16:0/0:0); catalysed by Glycerol-3-phosphate acyltransferase 2, mitochondrial (Gpat2)
3. Palmityl-CoA + LPA(16:0/0:0) => Coenzyme A + PA(16:0/16:0); catalysed by 1-acylglycerol-3-phosphate O-acyltransferase 1
4. Transport: PA(16:0/16:0) [Mitochondrial Outer Membrane] => PA(16:0/16:0) [Mitochondrial Inner Membrane]
5. Cytidine triphosphate + PA(16:0/16:0) => Pyrophosphate + CDP-DG(16:0/16:0); catalysed by Phosphatidate cytidylyltransferase (Cds2); EC 2.7.7.41
6. Glycerol 3-phosphate + CDP-DG(16:0/16:0) => Cytidine monophosphate + PGP(16:0/16:0); catalysed by CDP-diacylglycerol--glycerol-3-phosphate 3-phosphatidyltransferase (Pgs1); EC 2.7.8.5
7. Water + PGP(16:0/16:0) => PG(16:0/16:0) + Phosphate; catalysed by Phosphatidylglycerophosphatase and protein-tyrosine phosphatase 1 (Ptpmt1)
8. PG(16:0/16:0) + CDP-DG(18:0/18:1(9Z)) => Cytidine monophosphate + CL(16:0/16:0/18:0/18:1(9Z)); catalysed by Cardiolipin synthase (CMP-forming) (Crls1)

## Linked pathways
Glycolysis via Dihydroxyacetone phosphate

## Proteins
Phosphatidate cytidylyltransferase (Cds2, G3V8W2); Phosphatidylglycerophosphatase and protein-tyrosine phosphatase 1 (Ptpmt1, G3V7B6); CDP-diacylglycerol--glycerol-3-phosphate 3-phosphatidyltransferase (Pgs1, D4A5W8); Cardiolipin synthase (CMP-forming) (Crls1, Q5U2V5); Glycerol-3-phosphate dehydrogenase [NAD(+)] (Gpd1l, D3ZAP9); Glycerol-3-phosphate acyltransferase 2, mitochondrial (Gpat2, D3ZI76); 1-acylglycerol-3-phosphate O-acyltransferase 1

## Metabolites
CDP-DG(16:0/16:0); CDP-DG(18:0/18:1(9Z)); CL(16:0/16:0/18:0/18:1(9Z)); Coenzyme A; Cytidine monophosphate; Cytidine triphosphate; Dihydroxyacetone phosphate; Glycerol 3-phosphate; Hydrogen Ion; LPA(16:0/0:0); NAD; NADH; PA(16:0/16:0); PG(16:0/16:0); PGP(16:0/16:0); Palmityl-CoA; Phosphate; Pyrophosphate; Water